One subsystem of AGORA2 Bacillus licheniformis ATCC 14580, a genome-scale metabolic model of Bacillus licheniformis ATCC 14580, version 2.01: 202 reactions and 191 genes (part 1 of 2).

1. 1,2 diacylglycerol transport (extracellular to cytoplasm, n-C18:0)
   1,2-Diacyl-sn-glycerol (dioctadecanoyl, n-C18:0) [extracellular space] => 1,2-Diacyl-sn-glycerol (dioctadecanoyl, n-C18:0) [cytosol]

2. (3,4-dihydroxyphenyl)acetate transport in via proton symport reversible
   (3,4-dihydroxyphenyl)acetate [extracellular space] + proton [extracellular space] <=> (3,4-dihydroxyphenyl)acetate [cytosol] + proton [cytosol]

3. 3-Methyl-2-oxopentanoate transport via proton symport reversible
   3-methyl-2-oxopentanoate [extracellular space] + proton [extracellular space] <=> 3-methyl-2-oxopentanoate [cytosol] + proton [cytosol]

4. 4-aminobenzoic acid transport via proton symport
   4-Aminobenzoate [extracellular space] + proton [extracellular space] => 4-Aminobenzoate [cytosol] + proton [cytosol]

5. 4-Hydroxybenzoate transport via proton symport
   4-hydroxybenzoate [extracellular space] + proton [extracellular space] <=> 4-hydroxybenzoate [cytosol] + proton [cytosol]

6. 5-Aminosalicylic Acid (Mesalamine) transport via proton symport
   5-Aminosalicylic Acid (Mesalamine) [extracellular space] + proton [extracellular space] <=> 5-Aminosalicylic Acid (Mesalamine) [cytosol] + proton [cytosol]

7. 4-Aminobenzoyl-Beta-Alanine transport via proton symport
   4-Aminobenzoyl-Beta-Alanine [extracellular space] + proton [extracellular space] <=> 4-Aminobenzoyl-Beta-Alanine [cytosol] + proton [cytosol]

8. N-Acetyl-5-Aminosalicylic Acid permease
   N-Acetyl-5-Aminosalicylic Acid [cytosol] <=> N-Acetyl-5-Aminosalicylic Acid [extracellular space]

9. Acetaldehyde Reversible Transport
   Acetaldehyde [extracellular space] <=> Acetaldehyde [cytosol]

10. N-acetylglucosamine transport via proton symport irreversible
   N-acetyl-D-glucosamine [extracellular space] + proton [extracellular space] => N-acetyl-D-glucosamine [cytosol] + proton [cytosol]

11. N-Acetyl-D-glucosamine transport via PEP:Pyr PTS, EC 2.7.1.69
   N-acetyl-D-glucosamine [extracellular space] + Phosphoenolpyruvate [cytosol] => N-acetyl-D-glucosamine 6-phosphate(2-) [cytosol] + Pyruvate [cytosol]
   Genes: g.649.peg.761 and g.649.peg.638 and (g.649.peg.3861 or g.649.peg.1345) and (g.649.peg.3861 or g.649.peg.1345)

12. N-Acetylisoniazid permease
   N-Acetylisoniazid [cytosol] <=> N-Acetylisoniazid [extracellular space]

13. R acetoin diffusion
   (R)-Acetoin [extracellular space] <=> (R)-Acetoin [cytosol]

14. acetate transporter
   Acetate [extracellular space] <=> Acetate [cytosol]

15. Adenosylcobalamin transport via ABC system
   Adenosylcobalamin [extracellular space] + ATP [cytosol] + Water [cytosol] => Adenosylcobalamin [cytosol] + ADP [cytosol] + proton [cytosol] + hydrogenphosphate [cytosol]
   Genes: g.649.peg.2890 and g.649.peg.2569 and g.649.peg.2941

16. 2-oxoglutarate reversible transport via symport
   2-Oxoglutarate [extracellular space] + proton [extracellular space] <=> 2-Oxoglutarate [cytosol] + proton [cytosol]
   Genes: g.649.peg.4193

17. L-alanyl-L-aspartate transport via ABC system
   L-alanyl-L-aspartate [extracellular space] + ATP [cytosol] + Water [cytosol] => ADP [cytosol] + L-alanyl-L-aspartate [cytosol] + proton [cytosol] + hydrogenphosphate [cytosol]
   Genes: (g.649.peg.525 or g.649.peg.509 or g.649.peg.941 or g.649.peg.4245) or (g.649.peg.449 or g.649.peg.1222 or g.649.peg.417 or g.649.peg.29) or (g.649.peg.122 or g.649.peg.82 or g.649.peg.708 or g.649.peg.4379) or g.649.peg.4194 or (g.649.peg.398 or g.649.peg.1894 or g.649.peg.115 or g.649.peg.590)

18. L-alanyl-L-glutamine transport via ABC system
   L-alanyl-L-glutamine [extracellular space] + ATP [cytosol] + Water [cytosol] => ADP [cytosol] + L-alanyl-L-glutamine [cytosol] + proton [cytosol] + hydrogenphosphate [cytosol]
   Genes: (g.649.peg.4245 or g.649.peg.941 or g.649.peg.509 or g.649.peg.525) or (g.649.peg.449 or g.649.peg.417 or g.649.peg.1222 or g.649.peg.29) or (g.649.peg.4379 or g.649.peg.82 or g.649.peg.708 or g.649.peg.122) or g.649.peg.4194 or (g.649.peg.590 or g.649.peg.115 or g.649.peg.398 or g.649.peg.1894)

19. L-alanyl-L-glutamate transport via ABC system
   L-alanyl-L-glutamate [extracellular space] + ATP [cytosol] + Water [cytosol] => ADP [cytosol] + L-alanyl-L-glutamate [cytosol] + proton [cytosol] + hydrogenphosphate [cytosol]
   Genes: (g.649.peg.525 or g.649.peg.509 or g.649.peg.4245 or g.649.peg.941) or (g.649.peg.449 or g.649.peg.417 or g.649.peg.1222 or g.649.peg.29) or (g.649.peg.4379 or g.649.peg.122 or g.649.peg.708 or g.649.peg.82) or g.649.peg.4194 or (g.649.peg.590 or g.649.peg.115 or g.649.peg.398 or g.649.peg.1894)

20. L-alanylglycine transport via ABC system
   L-alanylglycine [extracellular space] + ATP [cytosol] + Water [cytosol] => ADP [cytosol] + L-alanylglycine [cytosol] + proton [cytosol] + hydrogenphosphate [cytosol]
   Genes: (g.649.peg.941 or g.649.peg.4245 or g.649.peg.525 or g.649.peg.509) or (g.649.peg.29 or g.649.peg.449 or g.649.peg.1222 or g.649.peg.417) or (g.649.peg.122 or g.649.peg.82 or g.649.peg.708 or g.649.peg.4379) or g.649.peg.4194 or (g.649.peg.115 or g.649.peg.1894 or g.649.peg.398 or g.649.peg.590)

21. L-alanyl-L-histidine transport via ABC system
   L-alanyl-L-histidine [extracellular space] + ATP [cytosol] + Water [cytosol] => ADP [cytosol] + L-alanyl-L-histidine [cytosol] + proton [cytosol] + hydrogenphosphate [cytosol]
   Genes: (g.649.peg.525 or g.649.peg.509 or g.649.peg.4245 or g.649.peg.941) or (g.649.peg.29 or g.649.peg.1222 or g.649.peg.417 or g.649.peg.449) or (g.649.peg.4379 or g.649.peg.82 or g.649.peg.708 or g.649.peg.122) or g.649.peg.4194 or (g.649.peg.115 or g.649.peg.398 or g.649.peg.1894 or g.649.peg.590)

22. L-alanyl-L-leucine transport via ABC system
   L-alanyl-L-leucine [extracellular space] + ATP [cytosol] + Water [cytosol] => ADP [cytosol] + L-alanyl-L-leucine [cytosol] + proton [cytosol] + hydrogenphosphate [cytosol]
   Genes: (g.649.peg.941 or g.649.peg.4245 or g.649.peg.509 or g.649.peg.525) or (g.649.peg.29 or g.649.peg.449 or g.649.peg.1222 or g.649.peg.417) or (g.649.peg.122 or g.649.peg.82 or g.649.peg.708 or g.649.peg.4379) or g.649.peg.4194 or (g.649.peg.1894 or g.649.peg.398 or g.649.peg.115 or g.649.peg.590)

23. L-alanyl-L-threonine transport via ABC system
   L-alanyl-L-threonine [extracellular space] + ATP [cytosol] + Water [cytosol] => ADP [cytosol] + L-alanyl-L-threonine [cytosol] + proton [cytosol] + hydrogenphosphate [cytosol]
   Genes: (g.649.peg.525 or g.649.peg.509 or g.649.peg.941 or g.649.peg.4245) or (g.649.peg.29 or g.649.peg.449 or g.649.peg.417 or g.649.peg.1222) or (g.649.peg.82 or g.649.peg.708 or g.649.peg.122 or g.649.peg.4379) or g.649.peg.4194 or (g.649.peg.590 or g.649.peg.115 or g.649.peg.1894 or g.649.peg.398)

24. Allatoin transport in via proton symport
   Allantoin [extracellular space] + proton [extracellular space] <=> Allantoin [cytosol] + proton [cytosol]
   Genes: g.649.peg.1186 or g.649.peg.1720

25. arbutin transport via PEP:Pyr PTS
   Arbutin [extracellular space] + Phosphoenolpyruvate [cytosol] => Arbutin 6-phosphate [cytosol] + Pyruvate [cytosol]
   Genes: (g.649.peg.4199 or g.649.peg.3650 or g.649.peg.3683) and (g.649.peg.3683 or g.649.peg.4199 or g.649.peg.3650) and g.649.peg.638 and (g.649.peg.3650 or g.649.peg.4199 or g.649.peg.3683) and g.649.peg.761

26. L-arabinose transport via ABC system, EC 3.6.3.17
   L-arabinose [extracellular space] + ATP [cytosol] + Water [cytosol] => ADP [cytosol] + L-arabinose [cytosol] + proton [cytosol] + hydrogenphosphate [cytosol]
   Genes: ((g.649.peg.3938 or g.649.peg.198) and (g.649.peg.356 or g.649.peg.3182) and (g.649.peg.444 or g.649.peg.3818)) or g.649.peg.26 or g.649.peg.3521 or g.649.peg.3986 or (g.649.peg.2260 and unknown genes or g.649.peg.3368

27. L-arabinose transport via proton symport
   L-arabinose [extracellular space] + proton [extracellular space] <=> L-arabinose [cytosol] + proton [cytosol]
   Genes: g.649.peg.1163

28. L arginine transport in via proton symport
   L-arginine [extracellular space] + proton [extracellular space] => L-arginine [cytosol] + proton [cytosol]
   Genes: g.649.peg.3200

29. Y+Lat2 Utilized Transport
   L-arginine [extracellular space] + Ornithine [cytosol] <=> L-arginine [cytosol] + Ornithine [extracellular space]
   Genes: g.649.peg.2747 or g.649.peg.3615 or g.649.peg.2145 or g.649.peg.2349

30. arsenobetaine transport in via ABC system
   Arsenobetaine [extracellular space] + ATP [cytosol] + Water [cytosol] => ADP [cytosol] + Arsenobetaine [cytosol] + proton [cytosol] + hydrogenphosphate [cytosol]
   Genes: g.649.peg.1516 and g.649.peg.1816 and g.649.peg.1358

31. arsenobetaine transport in via proton symport
   Arsenobetaine [extracellular space] + proton [extracellular space] <=> Arsenobetaine [cytosol] + proton [cytosol]
   Genes: g.649.peg.2566

32. arsenite transport via diffusion
   arsenite [extracellular space] <=> arsenite [cytosol]
   Genes: g.649.peg.1306

33. Arsenate transport via permease
   arsenate [extracellular space] <=> arsenate [cytosol]
   Genes: g.649.peg.1306

34. L-aspartate reversible transport via proton symport
   L-aspartate [extracellular space] + proton [extracellular space] <=> L-aspartate [cytosol] + proton [cytosol]
   Genes: g.649.peg.2931 and unknown gene

35. R R butanediol transport inout via diffusion reversible
   R R 2 3 Butanediol [cytosol] <=> R R 2 3 Butanediol [extracellular space]

36. Biotin transport via ABC system
   ATP [cytosol] + Biotin [extracellular space] + Water [cytosol] => ADP [cytosol] + Biotin [cytosol] + proton [cytosol] + hydrogenphosphate [cytosol]
   Genes: g.649.peg.2487

37. butanesulfonate transport via ABC system
   ATP [cytosol] + butanesulfonate [extracellular space] + Water [cytosol] => ADP [cytosol] + butanesulfonate [cytosol] + proton [cytosol] + hydrogenphosphate [cytosol]
   Genes: g.649.peg.4011 and g.649.peg.4252 and g.649.peg.4319

38. Butyrate transport via proton symport
   Butyrate [extracellular space] + proton [extracellular space] => Butyrate [cytosol] + proton [cytosol]

39. Balsalazide transport via proton symport
   Balsalazide [extracellular space] + proton [extracellular space] <=> Balsalazide [cytosol] + proton [cytosol]

40. Calcium transport via proton antiport, irreversible
   calcium(2+) [extracellular space] + proton [cytosol] => calcium(2+) [cytosol] + proton [extracellular space]
   Genes: g.649.peg.4392

41. Cob(1)alamin transport via ABC system, EC 3.6.3.33
   ATP [cytosol] + Cob(I)alamin [extracellular space] + Water [cytosol] => ADP [cytosol] + Cob(I)alamin [cytosol] + proton [cytosol] + hydrogenphosphate [cytosol]
   Genes: g.649.peg.2890 and g.649.peg.2569 and unknown gene and g.649.peg.2941

42. Cob(II)alamin transport via ABC system
   ATP [cytosol] + Cob(II)alamin [extracellular space] + Water [cytosol] => ADP [cytosol] + Cob(II)alamin [cytosol] + proton [cytosol] + hydrogenphosphate [cytosol]
   Genes: g.649.peg.2890 and g.649.peg.2569 and g.649.peg.2941

43. cadmium transport out via ABC system, EC 3.6.3.3, 3.6.3.46
   ATP [cytosol] + Cadmium [cytosol] + Water [cytosol] => ADP [cytosol] + Cadmium [extracellular space] + proton [cytosol] + hydrogenphosphate [cytosol]
   Genes: g.649.peg.2357 or g.649.peg.376 or g.649.peg.2322

44. cadmium transport out via antiport, reversible
   Cadmium [cytosol] + proton [extracellular space] + potassium [extracellular space] <=> Cadmium [extracellular space] + proton [cytosol] + potassium [cytosol]
   Genes: g.649.peg.2893

45. potassium transport via uniport reversible (facilitated diffusion)
   potassium [extracellular space] <=> potassium [cytosol]

46. potassium proton antiporter irreversible
   proton [extracellular space] + potassium [cytosol] => proton [cytosol] + potassium [extracellular space]
   Genes: (g.649.peg.2381 or g.649.peg.3533) or g.649.peg.136 or (g.649.peg.2508 or g.649.peg.519)

47. Zinc transport out via antiport
   proton [extracellular space] + potassium [extracellular space] + Zinc [cytosol] <=> proton [cytosol] + potassium [cytosol] + Zinc [extracellular space]
   Genes: g.649.peg.2893

48. zinc transport via ABC system, EC 3.6.3.5
   ATP [cytosol] + Water [cytosol] + Zinc [extracellular space] => ADP [cytosol] + proton [cytosol] + hydrogenphosphate [cytosol] + Zinc [cytosol]
   Genes: g.649.peg.1377 and g.649.peg.2377 and g.649.peg.1789

49. cellobiose transport via PEPPyr PTS
   cellobiose [extracellular space] + Phosphoenolpyruvate [cytosol] => 6-Phospho-beta-D-glucosyl-(1,4)-D-glucose [cytosol] + Pyruvate [cytosol]
   Genes: ((g.649.peg.1576 or g.649.peg.3399) and (g.649.peg.1942 or g.649.peg.3514 or g.649.peg.3580 or g.649.peg.2382 or g.649.peg.1290 or g.649.peg.2252)) or (g.649.peg.3519 or g.649.peg.1540 or g.649.peg.2979 or g.649.peg.1326)

50. L-cysteinylglycine transport via ABC system
   ATP [cytosol] + L-cysteinylglycine [extracellular space] + Water [cytosol] => ADP [cytosol] + L-cysteinylglycine [cytosol] + proton [cytosol] + hydrogenphosphate [cytosol]
   Genes: (g.649.peg.525 or g.649.peg.509 or g.649.peg.4245 or g.649.peg.941) or (g.649.peg.29 or g.649.peg.449 or g.649.peg.1222 or g.649.peg.417) or (g.649.peg.4379 or g.649.peg.708 or g.649.peg.82 or g.649.peg.122) or g.649.peg.4194 or (g.649.peg.590 or g.649.peg.115 or g.649.peg.398 or g.649.peg.1894)

51. choline transport via ABC system
   ATP [cytosol] + Choline [extracellular space] + Water [cytosol] => ADP [cytosol] + Choline [cytosol] + proton [cytosol] + hydrogenphosphate [cytosol]
   Genes: g.649.peg.3338 and g.649.peg.3959 and g.649.peg.3679 and g.649.peg.3471

52. Choline ABC transport
   ATP [cytosol] + Choline sulfate [extracellular space] + Water [cytosol] => ADP [cytosol] + Choline sulfate [cytosol] + proton [cytosol] + hydrogenphosphate [cytosol]
   Genes: g.649.peg.3338 and g.649.peg.3959 and g.649.peg.3471 and g.649.peg.3679

53. citrate transport in via proton symport
   Citrate [extracellular space] + proton [extracellular space] => Citrate [cytosol] + proton [cytosol]

54. CO2 Transporter via Diffusion
   Carbon dioxide [extracellular space] <=> Carbon dioxide [cytosol]

55. cobalt transport in/out via permease (no H+)
   Co2+ [cytosol] <=> Co2+ [extracellular space]
   Genes: g.649.peg.4086

56. L-carnitine transport via ABC system
   ATP [cytosol] + L-Carnitine [extracellular space] + Water [cytosol] => ADP [cytosol] + L-Carnitine [cytosol] + proton [cytosol] + hydrogenphosphate [cytosol]
   Genes: g.649.peg.3679 and g.649.peg.3471 and g.649.peg.3338 and g.649.peg.3959

57. chromate transport out via proton antiport
   chromate [cytosol] + proton [extracellular space] <=> chromate [extracellular space] + proton [cytosol]
   Genes: g.649.peg.3512 or g.649.peg.3676

58. cytosine transport in via proton symport
   cytosine [extracellular space] + proton [extracellular space] => cytosine [cytosol] + proton [cytosol]
   Genes: (unknown gene and g.649.peg.1591) or g.649.peg.1186

59. Crotono-betaine ABC transport
   ATP [cytosol] + crotonobetaine [extracellular space] + Water [cytosol] => ADP [cytosol] + crotonobetaine [cytosol] + proton [cytosol] + hydrogenphosphate [cytosol]
   Genes: g.649.peg.1516 and g.649.peg.1816 and g.649.peg.1358

60. diacetyl transport out via proton antiport
   Diacetyl [cytosol] + proton [extracellular space] => Diacetyl [extracellular space] + proton [cytosol]

61. D-Alanine Transport via Proton Symport
   D-alanine [extracellular space] + proton [extracellular space] <=> D-alanine [cytosol] + proton [cytosol]
   Genes: (g.649.peg.3125 or g.649.peg.3632) or ((g.649.peg.3632 or g.649.peg.3125) and unknown gene)

62. M-diaminopimelic acid ABC transport
   meso-2,6-Diaminoheptanedioate [extracellular space] + ATP [cytosol] + Water [cytosol] => meso-2,6-Diaminoheptanedioate [cytosol] + ADP [cytosol] + proton [cytosol] + hydrogenphosphate [cytosol]

63. 2-dehydro-3-deoxy-D-gluconate transport via proton symport, reversible
   2-Dehydro-3-deoxy-D-gluconate [extracellular space] + proton [extracellular space] <=> 2-Dehydro-3-deoxy-D-gluconate [cytosol] + proton [cytosol]
   Genes: g.649.peg.3779

64. Dextrin uptake via ABC transporter
   ATP [cytosol] + Dextrin [extracellular space] + Water [cytosol] => ADP [cytosol] + Dextrin [cytosol] + proton [cytosol] + hydrogenphosphate [cytosol]

65. Gemcitabine (2,2-difluorodeoxycytidine) Purine nucleoside ABC transporter
   ATP [cytosol] + Gemcitabine [extracellular space] + Water [cytosol] => ADP [cytosol] + Gemcitabine [cytosol] + proton [cytosol] + hydrogenphosphate [cytosol]

66. 2,2-Difluorodeoxyuridine export
   2,2-Difluorodeoxyuridine [cytosol] => 2,2-Difluorodeoxyuridine [extracellular space]

67. Deoxyribose transport via ABC system
   ATP [cytosol] + 2-deoxy-D-ribose [extracellular space] + Water [cytosol] => ADP [cytosol] + 2-deoxy-D-ribose [cytosol] + proton [cytosol] + hydrogenphosphate [cytosol]
   Genes: g.649.peg.3193 and g.649.peg.3927 and g.649.peg.3072 and g.649.peg.3320

68. d_Serine transport via proton symport
   proton [extracellular space] + D-serine [extracellular space] <=> proton [cytosol] + D-serine [cytosol]
   Genes: g.649.peg.3125 or g.649.peg.3632

69. ethanesulfonate transport via ABC system
   ATP [cytosol] + ethanesulfonate [extracellular space] + Water [cytosol] => ADP [cytosol] + ethanesulfonate [cytosol] + proton [cytosol] + hydrogenphosphate [cytosol]
   Genes: g.649.peg.4011 and g.649.peg.4252 and g.649.peg.4319

70. ethanol reversible transport via proton symport
   Ethanol [extracellular space] + proton [extracellular space] <=> Ethanol [cytosol] + proton [cytosol]

71. iron (II) transport via ABC system
   ATP [cytosol] + Fe2+ [extracellular space] + Water [cytosol] => ADP [cytosol] + Fe2+ [cytosol] + proton [cytosol] + hydrogenphosphate [cytosol]
   Genes: g.649.peg.4413 or g.649.peg.3808

72. iron (III) transport via ABC system, EC 3.6.3.30
   ATP [cytosol] + Fe3+ [extracellular space] + Water [cytosol] => ADP [cytosol] + Fe3+ [cytosol] + proton [cytosol] + hydrogenphosphate [cytosol]

73. Ferrichrome transport via ABC module
   ATP [cytosol] + Ferrichrome [extracellular space] + Water [cytosol] => ADP [cytosol] + Ferrichrome [cytosol] + proton [cytosol] + hydrogenphosphate [cytosol]
   Genes: (g.649.peg.439 and g.649.peg.281) or g.649.peg.553

74. formate transport via diffusion
   Formate [extracellular space] <=> Formate [cytosol]

75. D-fructose transport via PEP:Pyr PTS
   D-Fructose [extracellular space] + Phosphoenolpyruvate [cytosol] => D-Fructose 1-phosphate [cytosol] + Pyruvate [cytosol]
   Genes: ((g.649.peg.124 or g.649.peg.2497) and g.649.peg.761 and (g.649.peg.2483 or g.649.peg.124) and g.649.peg.638 and (g.649.peg.124 or g.649.peg.2743)) or g.649.peg.2089

76. galactarate transport in via proton symport
   D-Galactarate [extracellular space] + proton [extracellular space] <=> D-Galactarate [cytosol] + proton [cytosol]
   Genes: g.649.peg.1013

77. D-galactonate transport via proton symport, reversible
   D-Galactonate [extracellular space] + proton [extracellular space] <=> D-Galactonate [cytosol] + proton [cytosol]
   Genes: g.649.peg.3334

78. Galactitol transport via PEP:Pyr PTS
   galactitol [extracellular space] + Phosphoenolpyruvate [cytosol] => Galactitol 1-phosphate [cytosol] + Pyruvate [cytosol]
   Genes: unknown genes and g.649.peg.761 and unknown gene and g.649.peg.638

79. galacturonate transport in via proton symport
   D-Galacturonate [cytosol] + proton [cytosol] <=> D-Galacturonate [extracellular space] + proton [extracellular space]
   Genes: g.649.peg.491 or g.649.peg.3644

80. D-galactose transport via ABC system, EC 3.6.3.17
   ATP [cytosol] + D-Galactose [extracellular space] + Water [cytosol] => ADP [cytosol] + D-Galactose [cytosol] + proton [cytosol] + hydrogenphosphate [cytosol]

81. Galactose Transport (Uniport)
   D-Galactose [extracellular space] <=> D-Galactose [cytosol]

82. D-Galactose Transport via Proton Symport
   D-Galactose [extracellular space] + 2 proton [extracellular space] => D-Galactose [cytosol] + 2 proton [cytosol]
   Genes: g.649.peg.1163

83. D-glucosamine transport via PEP:Pyr PTS
   D-Glucosamine [extracellular space] + Phosphoenolpyruvate [cytosol] => D-Glucosamine 6-phosphate [cytosol] + Pyruvate [cytosol]
   Genes: g.649.peg.761 and g.649.peg.638

84. gbbtn[c] ABC transport
   ATP [cytosol] + gamma-butyrobetaine [extracellular space] + Water [cytosol] => ADP [cytosol] + gamma-butyrobetaine [cytosol] + proton [cytosol] + hydrogenphosphate [cytosol]
   Genes: g.649.peg.1516 and g.649.peg.1358 and g.649.peg.1816

85. Glycoaldehydye reversible transport
   glycolaldehyde [extracellular space] <=> glycolaldehyde [cytosol]

86. D-gluconate transport via proton symport, reversible
   D-gluconate [extracellular space] + proton [extracellular space] <=> D-gluconate [cytosol] + proton [cytosol]
   Genes: g.649.peg.3176

87. glucarate transport in via proton symport
   D-glucarate(2-) [extracellular space] + proton [extracellular space] <=> D-glucarate(2-) [cytosol] + proton [cytosol]
   Genes: g.649.peg.1013

88. glucuronate transport in via proton symport
   D-glucuronate [extracellular space] + proton [extracellular space] <=> D-glucuronate [cytosol] + proton [cytosol]
   Genes: g.649.peg.491 or g.649.peg.3644

89. D-glucose transport via ABC system, EC 3.6.3.17
   ATP [cytosol] + D-glucose [extracellular space] + Water [cytosol] => ADP [cytosol] + D-glucose [cytosol] + proton [cytosol] + hydrogenphosphate [cytosol]
   Genes: ((g.649.peg.356 or g.649.peg.3182) and (g.649.peg.3938 or g.649.peg.198) and (g.649.peg.444 or g.649.peg.3818)) or g.649.peg.26

90. D-glucose transport via PEP:Pyr PTS
   D-glucose [extracellular space] + Phosphoenolpyruvate [cytosol] => D-Glucose 6-phosphate [cytosol] + Pyruvate [cytosol]
   Genes: (g.649.peg.709 and g.649.peg.709 and (g.649.peg.1032 or g.649.peg.709)) or ((g.649.peg.709 or g.649.peg.1032) and g.649.peg.709 and g.649.peg.761 and g.649.peg.638 and g.649.peg.709)

91. D-glucose transport in via proton symport
   D-glucose [extracellular space] + proton [extracellular space] => D-glucose [cytosol] + proton [cytosol]
   Genes: g.649.peg.3241

92. L-glutamine transport via ABC system, EC 3.6.3.21
   ATP [cytosol] + L-glutamine [extracellular space] + Water [cytosol] => ADP [cytosol] + L-glutamine [cytosol] + proton [cytosol] + hydrogenphosphate [cytosol]
   Genes: unknown gene and g.649.peg.1085 and unknown gene

93. Transport of L-Glutamine  via Sodium Symport, Reversible
   L-glutamine [extracellular space] + Sodium [extracellular space] => L-glutamine [cytosol] + Sodium [cytosol]
   Genes: g.649.peg.1400

94. L-glutamate transport via proton symport, reversible
   L-glutamate [extracellular space] + proton [extracellular space] <=> L-glutamate [cytosol] + proton [cytosol]
   Genes: g.649.peg.2738 or g.649.peg.2931 or g.649.peg.3943 or g.649.peg.792

95. Glycyl-L-asparagine transport via ABC system
   ATP [cytosol] + Glycyl-L-asparagine [extracellular space] + Water [cytosol] => ADP [cytosol] + Glycyl-L-asparagine [cytosol] + proton [cytosol] + hydrogenphosphate [cytosol]
   Genes: (g.649.peg.4245 or g.649.peg.941 or g.649.peg.525 or g.649.peg.509) or (g.649.peg.1222 or g.649.peg.417 or g.649.peg.449 or g.649.peg.29) or (g.649.peg.4379 or g.649.peg.122 or g.649.peg.708 or g.649.peg.82) or g.649.peg.4194 or (g.649.peg.590 or g.649.peg.1894 or g.649.peg.398 or g.649.peg.115)

96. Glycyl-L-aspartate transport via ABC system
   ATP [cytosol] + Glycyl-L-aspartate [extracellular space] + Water [cytosol] => ADP [cytosol] + Glycyl-L-aspartate [cytosol] + proton [cytosol] + hydrogenphosphate [cytosol]
   Genes: (g.649.peg.509 or g.649.peg.525 or g.649.peg.4245 or g.649.peg.941) or (g.649.peg.449 or g.649.peg.1222 or g.649.peg.417 or g.649.peg.29) or (g.649.peg.122 or g.649.peg.708 or g.649.peg.82 or g.649.peg.4379) or g.649.peg.4194 or (g.649.peg.398 or g.649.peg.1894 or g.649.peg.115 or g.649.peg.590)

97. Glycine betaine transport via ABC system
   ATP [cytosol] + glycine betaine [extracellular space] + Water [cytosol] => ADP [cytosol] + glycine betaine [cytosol] + proton [cytosol] + hydrogenphosphate [cytosol]
   Genes: (g.649.peg.1516 and g.649.peg.1358 and g.649.peg.1816) or g.649.peg.1358

98. Glycine betaine transport via proton symport, reversible
   glycine betaine [extracellular space] + proton [extracellular space] <=> glycine betaine [cytosol] + proton [cytosol]
   Genes: g.649.peg.2566

99. glycerol-3-phosphate transport in via proton symport
   Glycerol 3-phosphate [extracellular space] + proton [extracellular space] <=> Glycerol 3-phosphate [cytosol] + proton [cytosol]
   Genes: g.649.peg.3043

100. Gly-Cys ABC transporter
   ATP [cytosol] + Gly-Cys [extracellular space] + Water [cytosol] => ADP [cytosol] + Gly-Cys [cytosol] + proton [cytosol] + hydrogenphosphate [cytosol]
   Genes: (g.649.peg.941 or g.649.peg.4245 or g.649.peg.525 or g.649.peg.509) or (g.649.peg.29 or g.649.peg.1222 or g.649.peg.417 or g.649.peg.449) or (g.649.peg.82 or g.649.peg.708 or g.649.peg.122 or g.649.peg.4379) or g.649.peg.4194 or (g.649.peg.590 or g.649.peg.115 or g.649.peg.1894 or g.649.peg.398)

Subsystem: Transport, extracellular